iCN718 strain model 470.2671: GLU transport
Organism: Acinetobacter baumannii strain 470.2671
3 reactions and 6 genes.

reaction | equation | compartment | EC | gene rule | PMID
L-glutamate transport via ABC system | ATP C10H12N5O13P3 [cytosol] + L-Glutamate [extracellular space] + H2O [cytosol] => ADP C10H12N5O10P2 [cytosol] + L-Glutamate [cytosol] + H+ [cytosol] + Phosphate [cytosol] | several | 3.6.3.21 | artP [ABAYE2158] and ABAYE2160 and ABAYE2161 and ABAYE2159 | -
Intracellular transport | L-Glutamate [cytosol] => L-Glutamate [endoplasmic reticulum] | several | - | - | -
Na+/glutamate symport | L-Glutamate [extracellular space] + Sodium [extracellular space] => L-Glutamate [cytosol] + Sodium [cytosol] | several | - | ABAYE1309 or ABAYE2187 | -